Cell wall biosynthesis in Blautia nov ERR2230110
Subsystem of AGORA2 Blautia nov ERR2230110, a genome-scale metabolic model of Blautia nov ERR2230110, version 2.01. It holds 39 reactions and 25 genes.

- N-Acetyl-beta-D-mannosaminyl-1,4-N-acetyl-D- glucosaminyldiphosphoundecaprenol + 45 CDPglycerol ⇌ 45 CMP + 45 H+ + Prenol-45n teichoic acid in the cytosol. CDP-glycerol polyglycerophosphate glycerophosphotransferase, encoded by unknown gene and ERR2230110.contigs.RAST.CDS.2240.
- 45 D-alanine + 45 ATP + Prenol-45n teichoic acid → 45 AMP + 45 H2O + 45 Diphosphate + Prenol-45n teichoic acid-alanine substituted in the cytosol. D-alanine-polyphosphoribitol ligase, no gene assigned.
- Peptidoglycan polymer (n-1 subunits) + Prenol-45n teichoic acid-alanine substituted ⇌ glycerol teichoic acid (n=45), linked, D-ala substituted + Undecaprenyl phosphate in the cytosol. Teichoic acid D-alanine substituted export, encoded by ERR2230110.contigs.RAST.CDS.843 and (ERR2230110.contigs.RAST.CDS.2082 or ERR2230110.contigs.RAST.CDS.402 or ERR2230110.contigs.RAST.CDS.842).
- UDP-N-acetyl-alpha-D-glucosamine(2-) + Undecaprenyl phosphate → UMP + Undecaprenyl diphospho N-acetyl-glucosamine in the cytosol. UDP-N-acetylglucosamine:undecaprenylphosphate N-acetylglucosamine -1-phosphate transferase (EC 2.7.8.33), no gene assigned.
- H2O + 30 UDP-N-acetyl-D-galactosamine(2-) + 30 UDPglucose ⇌ minor teichoic acid (acetylgalactosamine glucose phosphate, n=30) + 30 UDP + 30 UMP in the cytosol. Minor teichoic acid synthesis (n=30), encoded by ERR2230110.contigs.RAST.CDS.260.
- 45 UDP-N-acetyl-D-galactosamine(2-) + 45 UDP-D-glucuronate ⇌ 45 H+ + teichuronic acid (GlcA + GalNac, 45 repeating unit) + 45 UDP + 45 UMP in the cytosol. teichuronic acid n=45 unlinked GalNAc-GlcA repeated, encoded by unknown genes and ERR2230110.contigs.RAST.CDS.2239 and unknown genes.
- UDP-N-acetylmuramoyl-L-alanyl-gamma-D-glutamyl-L-lysyl-D-alanyl-D-alanine + Undecaprenyl phosphate → Undecaprenyl-diphospho-N-acetylmuramoyl-L-alanyl-gamma-D-glutamyl-L-lysyl-D-alanyl-D-alanine + UMP in the cytosol. phospho-N-acetylmuramoyl-pentapeptide-transferase (gamma-glutamate) (EC 2.7.8.13), encoded by ERR2230110.contigs.RAST.CDS.2380.
- Undecaprenyl-diphospho-N-acetylmuramoyl-L-alanyl-gamma-D-glutamyl-L-lysyl-D-alanyl-D-alanine + UDP-N-acetyl-alpha-D-glucosamine(2-) → H+ + Undecaprenyl-diphospho-N-acetylmuramoyl-(N-acetylglucosamine)-L-alanyl-gamma-D-glutamyl-L-lysyl-D-alanyl-D-alanine + UDP in the cytosol. UDP-N-acetylglucosamine-N-acetylmuramyl-(pentapeptide)pyrophosphoryl-undecaprenol N-acetylglucosamine transferase (EC 2.4.1.227), encoded by ERR2230110.contigs.RAST.CDS.510.
- ATP + Ammonium + Undecaprenyl-diphospho-N-acetylmuramoyl-(N-acetylglucosamine)-L-alanyl-gamma-D-glutamyl-L-lysyl-D-alanyl-D-alanine → ADP + H+ + phosphate + Undecaprenyl-diphospho-N-acetylmuramoyl-(N-acetylglucosamine)-L-alanyl-D-isoglutaminyl-L-lysyl-D-alanyl-D-alanine in the cytosol. glutamine synthetase (uaaGgla) (EC 6.3.1.2), encoded by ERR2230110.contigs.RAST.CDS.156.
- Undecaprenyl phosphate + UDP-N-acetylmuramoyl-L-alanyl-D-glutamyl-meso-2,6-diaminopimeloyl-D-alanyl-D-alanine → Undecaprenyl-diphospho-N-acetylmuramoyl-L-alanyl-D-glutamyl-meso-2,6-diaminopimeloyl-D-alanyl-D-alanine + UMP in the cytosol. phospho-N-acetylmuramoyl-pentapeptide-transferase (meso-2,6-diaminopimelate) (EC 2.7.8.13), encoded by ERR2230110.contigs.RAST.CDS.2380.
- UDP-N-acetyl-alpha-D-glucosamine(2-) + Undecaprenyl-diphospho-N-acetylmuramoyl-L-alanyl-D-glutamyl-meso-2,6-diaminopimeloyl-D-alanyl-D-alanine → H+ + Undecaprenyl-diphospho-N-acetylmuramoyl-(N-acetylglucosamine)-L-ala-D-glu-meso-2,6-diaminopimeloyl-D-ala-D-ala + UDP in the cytosol. UDP-N-acetylglucosamine-N-acetylmuramyl-(pentapeptide)pyrophosphoryl-undecaprenol N-acetylglucosamine transferase (EC 2.4.1.227), encoded by ERR2230110.contigs.RAST.CDS.510.
- ATP + Ammonium + Undecaprenyl-diphospho-N-acetylmuramoyl-(N-acetylglucosamine)-L-ala-D-glu-meso-2,6-diaminopimeloyl-D-ala-D-ala → ADP + H+ + phosphate + Undecaprenyl-diphospho-N-acetylmuramoyl-(N-acetylglucosamine)-L-alanyl-D-glutaminyl-meso-2,6-diaminopimeloyl-D-alanyl-D-alanine in the cytosol. glutamine synthetase (uaagmda) (EC 6.3.1.2), encoded by ERR2230110.contigs.RAST.CDS.156.
- Peptidoglycan polymer (n-1 subunits) + H+ + Undecaprenyl-diphospho-N-acetylmuramoyl-(N-acetylglucosamine)-L-ala-D-glu-meso-2,6-diaminopimeloyl-D-ala-D-ala → Peptidoglycan polymer (n subunits) + CO2 + Undecaprenyl diphosphate in the cytosol. Peptidoglycan subunit synthesis, encoded by ERR2230110.contigs.RAST.CDS.389.
- H2O + Undecaprenyl diphosphate → H+ + phosphate + Undecaprenyl phosphate in the cytosol. undecaprenyl-diphosphatase (EC 3.6.1.27), encoded by ERR2230110.contigs.RAST.CDS.818 or ERR2230110.contigs.RAST.CDS.1911.
- Peptidoglycan polymer (n-1 subunits) + Prenol-45n teichoic acid-glucose substituted ⇌ glycerol teichoic acid (n=45), linked, glucose substituted + Undecaprenyl phosphate in the cytosol. Teichoic acid glucose substituted export, encoded by (ERR2230110.contigs.RAST.CDS.402 or ERR2230110.contigs.RAST.CDS.2082 or ERR2230110.contigs.RAST.CDS.842) and ERR2230110.contigs.RAST.CDS.843.
- Peptidoglycan polymer (n-1 subunits) + Prenol-45n teichoic acid ⇌ glycerol teichoic acid (n=45), linked, unsubstituted + Undecaprenyl phosphate in the cytosol. Teichoic acid unsubstituted export, encoded by (ERR2230110.contigs.RAST.CDS.842 or ERR2230110.contigs.RAST.CDS.402 or ERR2230110.contigs.RAST.CDS.2082) and ERR2230110.contigs.RAST.CDS.843.
- Prenol-45n teichoic acid + 45 UDPglucose ⇌ 45 H+ + Prenol-45n teichoic acid-glucose substituted + 45 UDP in the cytosol. Polyglycerol-phosphate alpha-glucosyltransferase, no gene assigned.
- Acetyl-CoA + D-Glucosamine 1-phosphate → N-Acetyl-D-glucosamine 1-phosphate + CoA + H+ in the cytosol. glucosamine-1-phosphate N-acetyltransferase (EC 2.3.1.157), encoded by unknown gene and ERR2230110.contigs.RAST.CDS.2928.
- ATP + Ammonium + Undecaprenyl-diphospho-N-acetylmuramoyl-(N-acetylglucosamine)-L-alanyl-D-glutamyl-L-lysyl-D-alanyl-D-alanine → ADP + H+ + phosphate + Undecaprenyl-diphospho-N-acetylmuramoyl-(N-acetylglucosamine)-L-alanyl-D-glutaminyl-L-lysyl-D-alanyl-D-alanine in the cytosol. glutamine synthetase (uaaAgld) (EC 6.3.1.2), encoded by ERR2230110.contigs.RAST.CDS.156.
- Glycerol 3-phosphate + fa6coa,Iso-C16:0 CoA Isohexadecanoyl-CoA ⇌ 1-hexadecanoyl-sn-glycerol 3-phosphate + CoA in the cytosol. Hexadecanoyl(palmitoyl)-glycerol-3-phosphate O-acyltransferase, encoded by ERR2230110.contigs.RAST.CDS.3161 and ERR2230110.contigs.RAST.CDS.1983.
- D-Glucosamine 1-phosphate ⇌ D-Glucosamine 6-phosphate in the cytosol. phosphoglucosamine mutase (EC 5.4.2.10), encoded by ERR2230110.contigs.RAST.CDS.927 or ERR2230110.contigs.RAST.CDS.1700.
- Glycerol 3-phosphate + Stearoyl-CoA (n-C18:0CoA) → 1-octadecanoyl-sn-glycerol 3-phosphate + CoA in the cytosol. Stearoyl-glycerol-3-phosphate O-acyltransferase, encoded by ERR2230110.contigs.RAST.CDS.1983 and ERR2230110.contigs.RAST.CDS.3161.
- Glycerol 3-phosphate + Tetradecanoyl-CoA (n-C14:0CoA) ⇌ 1-tetradecanoyl-sn-glycerol 3-phosphate + CoA in the cytosol. Tetradecanoyl-CoA(myristoyl)-glycerol-3-phosphate O-acyltransferase, encoded by ERR2230110.contigs.RAST.CDS.3161 and ERR2230110.contigs.RAST.CDS.1983.
- dTDP-4-dehydro-6-deoxy-alpha-D-glucose(2-) → dTDP-4-dehydro-6-deoxy-L-mannose(2-) in the cytosol. DTDP-4-Dehydrorhamnose 3, 5-Epimerase (EC 5.1.3.13), encoded by ERR2230110.contigs.RAST.CDS.1948 or ERR2230110.contigs.RAST.CDS.844.
- 24 CDPglycerol + Diglucosyl-1,2 dimyristoylglycerol ⇌ 24 CMP + 24 H+ + Myristoyllipoteichoic acid (n=24), linked, unsubstituted in the cytosol. myristoyl-lipoteichoic acid synthesis (n=24), linked, unsubstituted (EC 2.7.8.12), encoded by ERR2230110.contigs.RAST.CDS.2240.
- 24 CDPglycerol + Diglucosyl-1,2 dipalmitoylglycerol ⇌ 24 CMP + 24 H+ + Palmitoyllipoteichoic acid (n=24), linked, unsubstituted in the cytosol. palmitoyl-lipoteichoic acid synthesis (n=24), linked, unsubstituted (EC 2.7.8.12), encoded by ERR2230110.contigs.RAST.CDS.2240.
- 24 CDPglycerol + Diglucosyl-1,2 distearoylglycerol ⇌ 24 CMP + 24 H+ + Stearoyllipoteichoic acid (n=24), linked, unsubstituted in the cytosol. stearoyl-lipoteichoic acid synthesis (n=24), linked, unsubstituted (EC 2.7.8.12), encoded by ERR2230110.contigs.RAST.CDS.2240.
- 24 CDPglycerol + Diglucosyl-1,2 dianteisopentadecanoylglycerol ⇌ Anteisopentadecanoyllipoteichoic acid (n=24), linked, unsubstituted + 24 CMP + 24 H+ in the cytosol. anteisopentadecanoyl-lipoteichoic acid synthesis (n=24), linked, unsubstituted (EC 2.7.8.12), encoded by ERR2230110.contigs.RAST.CDS.2240.
- 24 CDPglycerol + Diglucosyl-1,2 dianteisoheptadecanoylglycerol ⇌ Anteisoheptadecanoyllipoteichoic acid (n=24), linked, unsubstituted + 24 CMP + 24 H+ in the cytosol. anteisoheptadecanoyl-lipoteichoic acid synthesis (n=24), linked, unsubstituted (EC 2.7.8.12), encoded by ERR2230110.contigs.RAST.CDS.2240.
- 24 CDPglycerol + Diglucosyl-1,2 diisotetradecanoylglycerol ⇌ 24 CMP + 24 H+ + Isotetradecanoyllipoteichoic acid (n=24), linked, unsubstituted in the cytosol. isotetradecanoyl-lipoteichoic acid synthesis (n=24), linked, unsubstituted (EC 2.7.8.12), encoded by ERR2230110.contigs.RAST.CDS.2240.
- 24 CDPglycerol + Diglucosyl-1,2 diisopentadecanoylglycerol ⇌ 24 CMP + 24 H+ + Isopentadecanoyllipoteichoic acid (n=24), linked, unsubstituted in the cytosol. isopentadecanoyl-lipoteichoic acid synthesis (n=24), linked, unsubstituted (EC 2.7.8.12), encoded by ERR2230110.contigs.RAST.CDS.2240.
- 24 CDPglycerol + Diglucosyl-1,2 diisohexadecanoylglycerol ⇌ 24 CMP + 24 H+ + Isohexadecanoyllipoteichoic acid (n=24), linked, unsubstituted in the cytosol. isohexadecanoyl-lipoteichoic acid synthesis (n=24), linked, unsubstituted (EC 2.7.8.12), encoded by ERR2230110.contigs.RAST.CDS.2240.
- 24 CDPglycerol + Diglucosyl-1,2 diisoheptadecanoylglycerol ⇌ 24 CMP + 24 H+ + Isoheptadecanoyllipoteichoic acid (n=24), linked, unsubstituted in the cytosol. isoheptadecanoyl-lipoteichoic acid synthesis (n=24), linked, unsubstituted (EC 2.7.8.12), encoded by ERR2230110.contigs.RAST.CDS.2240.
- H+ + NADPH + UDP-N-acetyl-3-O-(1-carboxyvinyl)-D-glucosamine → NADP+ + UDP-N-acetylmuramate in the cytosol. UDP-N-acetylenolpyruvoylglucosamine reductase (EC 1.1.1.158), encoded by ERR2230110.contigs.RAST.CDS.1621.
- L-alanine + ATP + UDP-N-acetylmuramate → ADP + H+ + phosphate + UDP-N-acetylmuramoyl-L-alanine in the cytosol. UDP-N-acetylmuramoyl-L-alanine synthetase (EC 6.3.2.8), encoded by ERR2230110.contigs.RAST.CDS.491.
- ATP + D-Glutamate + UDP-N-acetylmuramoyl-L-alanine → ADP + H+ + phosphate + UDP-N-acetylmuramoyl-L-alanyl-D-glutamate in the cytosol. UDP-N-acetylmuramoyl-L-alanyl-D-glutamate synthetase (EC 6.3.2.9), encoded by ERR2230110.contigs.RAST.CDS.2379.
- meso-2,6-Diaminoheptanedioate + ATP + UDP-N-acetylmuramoyl-L-alanyl-D-glutamate → ADP + H+ + phosphate + UDP-N-acetylmuramoyl-L-alanyl-D-gamma-glutamyl-meso-2,6-diaminopimelate in the cytosol. UDP-N-acetylmuramoyl-L-alanyl-D-glutamyl-meso-2,6-diaminopimelate synthetase (EC 6.3.2.13), encoded by ERR2230110.contigs.RAST.CDS.2407.
- D-Alanyl-D-alanine + ATP + UDP-N-acetylmuramoyl-L-alanyl-D-gamma-glutamyl-meso-2,6-diaminopimelate → ADP + H+ + phosphate + UDP-N-acetylmuramoyl-L-alanyl-D-glutamyl-meso-2,6-diaminopimeloyl-D-alanyl-D-alanine in the cytosol. UDP-N-acetylmuramoyl-L-alanyl-D-glutamyl-meso-2,6-diaminopimeloyl-D-alanyl-D-alanine synthetase (EC 6.3.2.15), no gene assigned.
- Farnesyl diphosphate + 8 Isopentenyl diphosphate → 8 Diphosphate + Undecaprenyl diphosphate in the cytosol. Undecaprenyl diphosphate synthase (EC 2.5.1.31), encoded by ERR2230110.contigs.RAST.CDS.2047.